Organism: Bos taurus
Category: Metabolite Pathway / Metabolic
Propagated by homology from SMP0022564

Summary:
A triglyceride (TG, triacylglycerol, TAG, or triacylglyceride) is an ester derived from glycerol and three fatty acids. Triglycerides are the main constituents of body fat in humans and other animals, as well as vegetable fat. They are also present in the blood to enable the bidirectional transference of adipose fat and blood glucose from the liver, and are a major component of human skin oils. (Wikipedia) De novo biosynthesis of triglycerides is also known as the phosphatidic acid pathway, and it is mainly associated with the liver and adipose tissue. All membrane-localized enzymes are coloured dark green in the image. First, dihydroxyacetone phosphate (or glycerone phosphate) from glycolysis is used by the cytosolic enzyme glycerol-3-phosphate dehydrogenase [NAD(+)] to synthesize sn-glycerol 3-phosphate. Second, the mitochondrial outer membrane enzyme glycerol-3-phosphate acyltransferase esterifies an acyl-group to the sn-1 position of sn-glycerol 3-phosphate to form 1-acyl-sn-glycerol 3-phosphate (lysophosphatidic acid or LPA). The next three steps are localized to the endoplasmic reticulum membrane. The enzyme 1-acyl-sn-glycerol-3-phosphate acyltransferase converts LPA into phosphatidic acid (1,2-diacyl-sn-glycerol 3-phosphate) by esterifying an acyl-group to the sn-2 position of the glycerol backbone. Next, magnesium-dependent phosphatidate phosphatase catalyzes the conversion of phosphatidic acid into diacylglycerol. Last, the enzyme diacylglycerol O-acyltransferase synthesizes triacylglycerol from diacylglycerol and a fatty acyl-CoA.

Reactions among these elements:
1. Dihydroxyacetone phosphate + NADH => Glycerol 3-phosphate + NAD; catalyst: Glycerol-3-phosphate dehydrogenase [NAD(+)], cytoplasmic (GPD1)
2. Oleoyl-CoA + Glycerol 3-phosphate => Coenzyme A + LysoPA(18:1(9Z)/0:0); catalyst: Glycerol-3-phosphate acyltransferase (GNPAT), glycerol-3-phosphate acyltransferase
3. LysoPA(18:1(9Z)/0:0) + Docosahexaenoyl-CoA => Coenzyme A + PA(18:1(9Z)/22:6(4Z,7Z,10Z,13Z,16Z,19Z)); catalyst: 1-Acyl-sn-glycerol-3-phosphate acyltransferase (AGPAT1)
4. PA(18:1(9Z)/22:6(4Z,7Z,10Z,13Z,16Z,19Z)) + Water => DG(18:1(9Z)/22:6(4Z,7Z,10Z,13Z,16Z,19Z)/0:0) + Phosphate; catalyst: Phosphatidate phosphatase
5. DG(18:1(9Z)/22:6(4Z,7Z,10Z,13Z,16Z,19Z)/0:0) + Clupanodonoyl-CoA => TG(18:1(9Z)/22:6(4Z,7Z,10Z,13Z,16Z,19Z)/22:5(7Z,10Z,13Z,16Z,19Z)) + Coenzyme A; catalyst: Diacylglycerol O-acyltransferase

Proteins:
Glycerol-3-phosphate dehydrogenase [NAD(+)], cytoplasmic (GPD1, Q5EA88)

Metabolites:
Clupanodonoyl-CoA; Coenzyme A; DG(18:1(9Z)/22:6(4Z,7Z,10Z,13Z,16Z,19Z)/0:0); Dihydroxyacetone phosphate; Docosahexaenoyl-CoA; Glycerol 3-phosphate; Hydrogen Ion; LysoPA(18:1(9Z)/0:0); NAD; NADH; Oleoyl-CoA; PA(18:1(9Z)/22:6(4Z,7Z,10Z,13Z,16Z,19Z)); Phosphate; TG(18:1(9Z)/22:6(4Z,7Z,10Z,13Z,16Z,19Z)/22:5(7Z,10Z,13Z,16Z,19Z)); Water

References:
PMID 16305752, PMID 16276094, PMID 11860120, PMID 19393038, PMID 11827942, PMID 12077321

Pathway: De Novo Triacylglycerol Biosynthesis TG(18:1(9Z)/22:6(4Z,7Z,10Z,13Z,16Z,19Z)/22:5(7Z,10Z,13Z,16Z,19Z)) (SMP0155253)